Cardiolipin Biosynthesis CL(i-12:0/18:2(9Z,11Z)/i-21:0/i-24:0) (SMP0049409, PW050317)

Organism: Homo sapiens
Category: Disease

Summary:
Cardiolipin (CL) is an important component of the inner mitochondrial membrane where it constitutes about 20% of the total lipid composition. It is essential for the optimal function of numerous enzymes that are involved in mitochondrial energy metabolism. (Wikipedia) Cardiolipin biosynthesis occurs mainly in the mitochondria, but there also exists an alternative synthesis route for CDP-diacylglycerol that takes place in the endoplasmic reticulum. This second route may supplement this pathway. All membrane-localized enzymes are coloured dark green in the image. First, dihydroxyacetone phosphate (or glycerone phosphate) from glycolysis is used by the cytosolic enzyme glycerol-3-phosphate dehydrogenase [NAD(+)] to synthesize sn-glycerol 3-phosphate. Second, the mitochondrial outer membrane enzyme glycerol-3-phosphate acyltransferase esterifies an acyl-group to the sn-1 position of sn-glycerol 3-phosphate to form 1-acyl-sn-glycerol 3-phosphate (lysophosphatidic acid or LPA). Third, the enzyme 1-acyl-sn-glycerol-3-phosphate acyltransferase converts LPA into phosphatidic acid (PA or 1,2-diacyl-sn-glycerol 3-phosphate) by esterifying an acyl-group to the sn-2 position of the glycerol backbone. PA is then transferred to the inner mitochondrial membrane to continue cardiolipin synthesis. Fourth, magnesium-dependent phosphatidate cytidylyltransferase catalyzes the conversion of PA into CDP-diacylglycerol. Fifth, CDP-diacylglycerol--glycerol-3-phosphate 3-phosphatidyltransferase synthesizes phosphatidylglycerophosphate (PGP). Sixth, phosphatidylglycerophosphatase and protein-tyrosine phosphatase dephosphorylates PGP to form phosphatidylglycerol (PG). Last, cardiolipin synthase catalyzes the synthesis of cardiolipin by transferring a phosphatidyl group from a second CDP-diacylglycerol to PG. It requires a divalent metal cation cofactor. Newly synthesized cardiolipins undergo remodeling, a process carried out by the enzyme tafazzin. A mutated tafazzin gene disrupts this post-synthetic remodeling and causes Barth syndrome (BTHS), an X-linked human disease (PMID: 16973164). BTHS patients seem to lack acyl specificity and consequently, many potential cardiolipin species can exist (PMID: 16226238).

Proteins:
Phosphatidate cytidylyltransferase 2 (CDS2, O95674); Cardiolipin synthase (CRLS1, Q9UJA2); CDP-diacylglycerol--glycerol-3-phosphate 3-phosphatidyltransferase, mitochondrial (PGS1, Q32NB8); Glycerol-3-phosphate acyltransferase 1, mitochondrial (GPAM, Q9HCL2); Glycerol-3-phosphate dehydrogenase [NAD(+)], cytoplasmic (GPD1, P21695); Phosphatidylglycerophosphatase and protein-tyrosine phosphatase 1 (PTPMT1, Q8WUK0); 1-acyl-sn-glycerol-3-phosphate acyltransferase epsilon (AGPAT5, Q9NUQ2)

Metabolites:
(9Z,11Z)-Octadecadienoyl-CoA; CDP-DG(i-12:0/18:2(9Z,11Z)); CDP-DG(i-21:0/i-24:0); CL(i-12:0/18:2(9Z,11Z)/i-21:0/i-24:0); Coenzyme A; Cytidine monophosphate; Cytidine triphosphate; Dihydroxyacetone phosphate; Glycerol 3-phosphate; Hydrogen Ion; Isododecanoyl-CoA; LPA(i-12:0/0:0); NAD; NADH; PA(i-12:0/18:2(9Z,11Z)); PG(i-12:0/18:2(9Z,11Z)); PGP(i-12:0/18:2(9Z,11Z)); Phosphate; Pyrophosphate; Water

Reactions and transport:
1. NADH + Dihydroxyacetone phosphate + Hydrogen Ion => NAD + Glycerol 3-phosphate; catalyst: Glycerol-3-phosphate dehydrogenase [NAD(+)], cytoplasmic (GPD1)
2. Isododecanoyl-CoA + Glycerol 3-phosphate => Coenzyme A + LPA(i-12:0/0:0); catalyst: Glycerol-3-phosphate acyltransferase 1, mitochondrial (GPAM)
3. LPA(i-12:0/0:0) + (9Z,11Z)-Octadecadienoyl-CoA => Coenzyme A + PA(i-12:0/18:2(9Z,11Z)); catalyst: 1-acyl-sn-glycerol-3-phosphate acyltransferase epsilon (AGPAT5)
4. Cytidine triphosphate + PA(i-12:0/18:2(9Z,11Z)) => CDP-DG(i-12:0/18:2(9Z,11Z)) + Pyrophosphate; catalyst: Phosphatidate cytidylyltransferase 2 (CDS2); EC 2.7.7.41
5. CDP-DG(i-12:0/18:2(9Z,11Z)) + Glycerol 3-phosphate => Cytidine monophosphate + PGP(i-12:0/18:2(9Z,11Z)); catalyst: CDP-diacylglycerol--glycerol-3-phosphate 3-phosphatidyltransferase, mitochondrial (PGS1); EC 2.7.8.5
6. PGP(i-12:0/18:2(9Z,11Z)) + Water => PG(i-12:0/18:2(9Z,11Z)) + Phosphate; catalyst: Phosphatidylglycerophosphatase and protein-tyrosine phosphatase 1 (PTPMT1)
7. CDP-DG(i-21:0/i-24:0) + PG(i-12:0/18:2(9Z,11Z)) => Cytidine monophosphate + CL(i-12:0/18:2(9Z,11Z)/i-21:0/i-24:0); catalyst: Cardiolipin synthase (CRLS1)

Linked pathways:
Glycolysis via Dihydroxyacetone phosphate

References:
PMID 16678169, PMID 21173190, PMID 22409430, PMID 18238778, PMID 16460752, PMID 24549054, PMID 7772607, PMID 14702039, PMID 17974005